Cardiolipin Biosynthesis CL(a-13:0/i-21:0/i-22:0/i-21:0)[rac] (SMP0483693)

Organism: Homo sapiens
Category: Metabolite Pathway / Metabolic

Description:
Cardiolipin (CL) is an important component of the inner mitochondrial membrane where it constitutes about 20% of the total lipid composition. It is essential for the optimal function of numerous enzymes that are involved in mitochondrial energy metabolism (Wikipedia). Cardiolipin biosynthesis occurs mainly in the mitochondria, but there also exists an alternative synthesis route for CDP-diacylglycerol that takes place in the endoplasmic reticulum. This second route may supplement this pathway. All membrane-localized enzymes are coloured dark green in the image. First, dihydroxyacetone phosphate (or glycerone phosphate) from glycolysis is used by the cytosolic enzyme glycerol-3-phosphate dehydrogenase [NAD(+)] to synthesize sn-glycerol 3-phosphate. Second, the mitochondrial outer membrane enzyme glycerol-3-phosphate acyltransferase esterifies an acyl-group to the sn-1 position of sn-glycerol 3-phosphate to form 1-acyl-sn-glycerol 3-phosphate (lysophosphatidic acid or LPA). Third, the enzyme 1-acyl-sn-glycerol-3-phosphate acyltransferase converts LPA into phosphatidic acid (PA or 1,2-diacyl-sn-glycerol 3-phosphate) by esterifying an acyl-group to the sn-2 position of the glycerol backbone. PA is then transferred to the inner mitochondrial membrane to continue cardiolipin synthesis. Fourth, magnesium-dependent phosphatidate cytidylyltransferase catalyzes the conversion of PA into CDP-diacylglycerol. Fifth, CDP-diacylglycerol--glycerol-3-phosphate 3-phosphatidyltransferase synthesizes phosphatidylglycerophosphate (PGP). Sixth, phosphatidylglycerophosphatase and protein-tyrosine phosphatase dephosphorylates PGP to form phosphatidylglycerol (PG). Last, cardiolipin synthase catalyzes the synthesis of cardiolipin by transferring a phosphatidyl group from a second CDP-diacylglycerol to PG. It requires a divalent metal cation cofactor.

Reactions among these elements:
1. Dihydroxyacetone phosphate + NADH => Glycerol 3-phosphate + NAD; enzyme: Glycerol-3-phosphate dehydrogenase [NAD(+)], cytoplasmic (GPD1)
2. Anteisotridecanoyl-CoA + Glycerol 3-phosphate => Coenzyme A + LysoPA(a-13:0/0:0); enzyme: Glycerol-3-phosphate acyltransferase (GPAM)
3. LysoPA(a-13:0/0:0) + Isoheneicosanoyl-CoA => PA(a-13:0/i-21:0) + Coenzyme A; enzyme: 1-Acyl-sn-glycerol-3-phosphate acyltransferase epsilon (AGPAT5)
4. Cytidine triphosphate + PA(a-13:0/i-21:0) => Pyrophosphate + CDP-DG(a-13:0/i-21:0); enzyme: Phosphatidate cytidylyltransferase 2 (CDS2)
5. CDP-DG(a-13:0/i-21:0) + Glycerol 3-phosphate => PGP(a-13:0/i-21:0) + Cytidine monophosphate; enzyme: CDP-diacylglycerol--glycerol-3-phosphate 3-phosphatidyltransferase, mitochondrial (PGS1)

Proteins:
Glycerol-3-phosphate dehydrogenase [NAD(+)], cytoplasmic (GPD1, P21695); 1-Acyl-sn-glycerol-3-phosphate acyltransferase epsilon (AGPAT5, Q9NUQ2); Phosphatidate cytidylyltransferase 2 (CDS2, O95674); CDP-diacylglycerol--glycerol-3-phosphate 3-phosphatidyltransferase, mitochondrial (PGS1, Q32NB8); Phosphatidylglycerophosphatase and protein-tyrosine phosphatase 1 (PTPMT1, Q8WUK0); Cardiolipin synthase (CRLS1, Q9UJA2)

Metabolites:
Anteisotridecanoyl-CoA; CDP-DG(a-13:0/i-21:0); CDP-DG(i-22:0/i-21:0); Coenzyme A; Cytidine monophosphate; Cytidine triphosphate; Dihydroxyacetone phosphate; Glycerol 3-phosphate; Hydrogen Ion; Isoheneicosanoyl-CoA; LysoPA(a-13:0/0:0); NAD; NADH; PA(a-13:0/i-21:0); PG(16:0/16:0); PGP(a-13:0/i-21:0); Phosphate; Pyrophosphate; Water

References:
PMID 16678169, PMID 21173190, PMID 22409430, PMID 18238778, PMID 24549054, PMID 7772607, PMID 14702039, PMID 17974005